Glycerophospholipid metabolism in an organism or community that the file does not name
Subsystem of SR_BR_Cellulose (itsamit/BovineGut), a genome-scale metabolic model of an organism or community that the file does not name. It holds 13 reactions and 11 genes.
The model file names no subsystems; reactions are grouped by the subsystem or pathway that their identifiers have in BiGG, VMH, KEGG or MetaCyc, so a group may be only a fragment of its pathway.

reaction | equation | compartment | EC | gene rule | PMID
ethanolamine ammonia lyase acetaldehyde forming | Aminoethanol => Acetaldehyde + NH3 | c0sr | 4.3.1.7 | fig|6666666.1104745.peg.1768 | -
sn-Glycerol-3-phosphate:NADP+ 2-oxidoreductase | NADP + Glycerol-3-phosphate <=> NADPH + H+ + Glycerone-phosphate | c0sr | 1.1.1.94 | fig|6666666.1104745.peg.66 or fig|6666666.1104745.peg.66 | -
sn-Glycerol-3-phosphate:NAD+ 2-oxidoreductase | NAD + Glycerol-3-phosphate <=> NADH + H+ + Glycerone-phosphate | c0sr | 1.1.1.8, 1.1.1.94 | fig|6666666.1104745.peg.66 or fig|6666666.1104745.peg.66 | -
Acyl-CoA:glycerone-phosphate O-acyltransferase | Acyl-CoA + Glycerone-phosphate <=> Acylglycerone phosphate + CoA | c0sr | 2.3.1.42 | fig|6666666.1104745.peg.2593 | -
sn-Glycerol-3-phosphate:(acceptor) 2-oxidoreductase | FAD + H+ + Glycerol-3-phosphate <=> Glycerone-phosphate + FADH2 | c0sr | 1.1.5.3, 1.1.99.5 | fig|6666666.1104745.peg.2671 or fig|6666666.1104745.peg.2670 | -
CTP:ethanolamine-phosphate cytidylyltransferase | Phosphoethanolamine + CTP <=> PPi + CDPethanolamine | c0sr | 2.7.7.14 | fig|6666666.1104745.peg.1216 | -
sn-Glycero-3-phosphocholine glycerophosphohydrolase | Glycerophosphocholine + H2O => Choline + H+ + Glycerol-3-phosphate | c0br | 3.1.4.2, 3.1.4.46 | fig|6666666.1104739.peg.1058 | -
sn-Glycerol-3-phosphate:NADP+ 2-oxidoreductase | NADP + Glycerol-3-phosphate <=> NADPH + H+ + Glycerone-phosphate | c0br | 1.1.1.94 | fig|6666666.1104739.peg.1608 or fig|6666666.1104739.peg.1608 | -
sn-Glycerol-3-phosphate:NAD+ 2-oxidoreductase | NAD + Glycerol-3-phosphate <=> NADH + H+ + Glycerone-phosphate | c0br | 1.1.1.8, 1.1.1.94 | fig|6666666.1104739.peg.1608 or fig|6666666.1104739.peg.1608 | -
Acyl-CoA:glycerone-phosphate O-acyltransferase | Acyl-CoA + Glycerone-phosphate <=> Acylglycerone phosphate + CoA | c0br | 2.3.1.42 | fig|6666666.1104739.peg.1406 | -
sn-Glycero-3-phosphoethanolamine glycerophosphohydrolase | H2O + Glycerophosphoethanolamine <=> H+ + Glycerol-3-phosphate + Aminoethanol | c0br | 3.1.4.2, 3.1.4.46 | fig|6666666.1104739.peg.1058 | -
ethanolamine ammonia lyase acetaldehyde forming | Aminoethanol <=> Acetaldehyde + NH3 | c0br | 4.3.1.7 | fig|6666666.1104739.peg.818 | -
CTP:ethanolamine-phosphate cytidylyltransferase | Phosphoethanolamine + CTP <=> PPi + CDPethanolamine | c0br | 2.7.7.14 | fig|6666666.1104739.peg.341 | -

Genes: fig|6666666.1104745.peg.1768, fig|6666666.1104745.peg.66, fig|6666666.1104745.peg.1216, fig|6666666.1104745.peg.2593, fig|6666666.1104745.peg.2671, fig|6666666.1104745.peg.2670, fig|6666666.1104739.peg.818, fig|6666666.1104739.peg.1608, fig|6666666.1104739.peg.1058, fig|6666666.1104739.peg.341, fig|6666666.1104739.peg.1406